Aminosugar metabolism in Clostridioides difficile M68
Subsystem of AGORA2 Clostridioides difficile M68, a genome-scale metabolic model of Clostridioides difficile M68, version 2.01. It holds 14 reactions and 23 genes.

reaction | equation | compartment | EC | gene rule | PMID
N-Acetylneuraminate lyase | N-acetylneuraminate -> N-acetyl-D-mannosamine + Pyruvate | cytosol | 4.1.3.3 | (KNZ77_RS10975 or CDM68_RS11475) or (CDM68_RS11475 or KNZ77_RS10975) | -
N-Acetyl-D-Mannosamine Kinase | N-acetyl-D-mannosamine + ATP -> N-acetyl-D-mannosamine 6-phosphate(2-) + ADP + proton | cytosol | 2.7.1.60 | CDM68_RS11455 | -
N-acetylmannosamine 6-phosphate epimerase | N-acetyl-D-mannosamine 6-phosphate(2-) <-> N-acetyl-D-glucosamine 6-phosphate(2-) | cytosol | 5.1.3.9 | CDM68_RS11480 or WP_003430452.1 | -
Phosphoacetylglucosamine Mutase | N-acetyl-D-glucosamine 6-phosphate(2-) <-> N-Acetyl-D-glucosamine 1-phosphate | cytosol | 5.4.2.3 | WP_003428374.1 or CDM68_RS06040 | -
UDP-N-Acetylglucosamine Diphosphorylase | N-Acetyl-D-glucosamine 1-phosphate + proton + UTP -> Diphosphate + UDP-N-acetyl-alpha-D-glucosamine(2-) | cytosol | 2.7.7.23 | 699037.5.3722_5_4.peg | -
UDP-N-acetylglucosamine 2-epimerase | UDP-N-acetyl-alpha-D-glucosamine(2-) <-> UDP-N-acetyl-D-mannosamine | cytosol | 5.1.3.14 | CDM68_RS05170 or WP_003428069.1 | -
beta-1,4-N-acetylmannosaminyltransferase | UDP-N-acetyl-D-mannosamine + Undecaprenyl diphospho N-acetyl-glucosamine <-> N-Acetyl-beta-D-mannosaminyl-1,4-N-acetyl-D- glucosaminyldiphosphoundecaprenol + proton + UDP | cytosol | 2.4.1.187 | - | -
UDP-N-acetyl-D-glucosamine 2-epimerase (Hydrolysis) | Water + UDP-N-acetyl-alpha-D-glucosamine(2-) <-> N-acetyl-D-mannosamine + proton + UDP | cytosol | 3.2.1.183, 5.1.3.14, 5.1.3.7 | CDM68_RS05170 or WP_003428069.1 | -
UDP-N-Acetylglucosamine 4-Epimerase | UDP-N-acetyl-alpha-D-glucosamine(2-) <-> UDP-N-acetyl-D-galactosamine(2-) | cytosol | 5.1.3.7 | galE or CDM68_RS15960 or CDM68_RS13965 | -
UDP-N-acetylglucosamine 1-carboxyvinyltransferase (EC 2.5.1.7) | Phosphoenolpyruvate + UDP-N-acetyl-alpha-D-glucosamine(2-) <-> hydrogenphosphate + UDP-N-acetyl-3-O-(1-carboxyvinyl)-D-glucosamine | cytosol | 2.5.1.7 | CDM68_RS00830 or murA | -
N-Acetylglucosamine-6-Phosphate Deacetylase | N-acetyl-D-glucosamine 6-phosphate(2-) + Water -> Acetate + D-Glucosamine 6-phosphate | cytosol | 3.5.1.25 | CDM68_RS17855 or CDM68_RS05050 or WP_021387726.1 or WP_003425814.1 | -
Glucosamine-6-Phosphate Deaminase | D-Glucosamine 6-phosphate + Water -> D-Fructose 6-phosphate + Ammonium | cytosol | 3.5.99.6 | CDM68_RS05055 or WP_003432181.1 | -
Glutamine-Fructose-6-Phosphate Transaminase | D-Fructose 6-phosphate + L-glutamine -> D-Glucosamine 6-phosphate + L-glutamate | cytosol | 2.6.1.16 | 699037.5.190.peg or 699037.5.3487.peg | -
UDPglucosamine 4-epimerase | UDP-glucosamine <-> UDP-galactosamine | cytosol | - | CDM68_RS13965 or galE or CDM68_RS15960 | -